Valine, Leucine, and Isoleucine Metabolism in an organism or community that the file does not name
Subsystem of iSB619_model (bjyurkovich/escher-interactive), a genome-scale metabolic model of an organism or community that the file does not name. It holds 9 reactions and 2 genes.

reaction | equation | compartment | EC | gene rule | PMID
Acetolactate synthase | 2 Pyruvate + H+ → CO2 + (S)-2-Acetolactate | cytosol | 2.2.1.6 | None [SA_RS10680] and (None [SA_RS10675] or None [SA_RS11560]) | -
Acetohydroxy acid isomeroreductase | NADPH + H+ + (S)-2-Acetolactate → NADP+ + (R)-2,3-Dihydroxy-3-methylbutanoate | cytosol | - | None [SA_RS10685] | -
Hydroxymethylglutaryl CoA synthase (ir) | H2O + Acetoacetyl-CoA + Acetyl-CoA → Hydroxymethylglutaryl CoA + CoA + H+ | cytosol | - | None [SA_RS13375] | -
3-isopropylmalate dehydrogenase | 3-Carboxy-2-hydroxy-4-methylpentanoate + NAD+ → 3-Carboxy-4-methyl-2-oxopentanoate + NADH + H+ | cytosol | 1.1.1.85 | None [SA_RS10695] | -
2-Oxo-4-methyl-3-carboxypentanoate decarboxylation | 3-Carboxy-4-methyl-2-oxopentanoate + H+ → CO2 + 4-Methyl-2-oxopentanoate | cytosol | 1.1.1.85 | None [SA_RS10695] | -
3-isopropylmalate dehydratase | 3-Carboxy-2-hydroxy-4-methylpentanoate ⇌ 2-Isopropylmaleate + H2O | cytosol | 4.2.1.33 | leuD [SA_RS10705] and None [SA_RS10700] | -
2-isopropylmalate hydratase | 2-Isopropylmaleate + H2O ⇌ 3-Carboxy-3-hydroxy-4-methylpentanoate | cytosol | 4.2.1.33 | leuD [SA_RS10705] and None [SA_RS10700] | -
Ketol-acid reductoisomerase (2-Acetolactate) | (S)-2-Aceto-2-hydroxybutanoate + NADPH + H+ → (R)-2,3-Dihydroxy-3-methylpentanoate + NADP+ | cytosol | 1.1.1.86 | None [SA_RS10685] | -
Dihydroxy-acid dehydratase (2,3-dihydroxy-3-methylpentanoate) | (R)-2,3-Dihydroxy-3-methylpentanoate → (S)-3-Methyl-2-oxopentanoate + H2O | cytosol | 4.2.1.9 | None [SA_RS10670] | -

Genes: None, leuD